Biosynthesis of amino acids - Vulcanisaeta distributa
KEGG pathway vdi01230
Organism: Vulcanisaeta distributa (Prokaryotes > Archaea > Thermoproteota > Vulcanisaeta)
Genes are placed on KEGG's reference pathway by orthology. The organism may not use every step.
Class: Pathway map

This map presents a modular architecture of the biosynthesis pathways of twenty amino acids, which may be viewed as consisting of the core part and its extensions. The core part is the KEGG module for conversion of three-carbon compounds from glyceraldehyde-3P to pyruvate, together with the pathways around serine and glycine. This KEGG module is the most conserved one in the KEGG MODULE database and is found in almost all the completely sequenced genomes. The extensions are the pathways containing the reaction modules RM001, RM033, RM032, and RM002 for biosynthesis of branched-chain amino acids (left) and basic amino acids (bottom), and the pathways for biosynthesis of histidine and aromatic amino acids (top right). It is interesting to note that the so-called essential amino acids that cannot be synthesized in human and other organisms generally appear in these extensions. Furthermore, the bottom extension of basic amino acids appears to be most divergent containing multiple pathways for lysine biosynthesis and multiple gene sets for arginine biosynthesis.

## Valine/isoleucine biosynthesis, pyruvate => valine / 2-oxobutanoate => isoleucine (module M00019, complete in this genome)
(1) Pyruvate => (S)-2-Acetolactate. (S)-2-Acetolactate + CO2 <=> 2 Pyruvate (R00226, EC 2.2.1.6). Catalysed by acetolactate synthase I/II/III large subunit: Vdis_0261, Vdis_0686; acetolactate synthase II small subunit: Vdis_0687.
(2) (S)-2-Acetolactate <=> 3-Hydroxy-3-methyl-2-oxobutanoic acid (R05071, EC 1.1.1.86). Catalysed by ketol-acid reductoisomerase: Vdis_0688, Vdis_1748.
(3) 3-Hydroxy-3-methyl-2-oxobutanoic acid => (R)-2,3-Dihydroxy-3-methylbutanoate. (R)-2,3-Dihydroxy-3-methylbutanoate + NADP+ <=> 3-Hydroxy-3-methyl-2-oxobutanoic acid + NADPH + H+ (R04440, EC 1.1.1.86). Catalysed by ketol-acid reductoisomerase: Vdis_0688, Vdis_1748.
* Alternative to steps 2-3: (S)-2-Acetolactate => (R)-2,3-Dihydroxy-3-methylbutanoate. (R)-2,3-Dihydroxy-3-methylbutanoate + NADP+ <=> (S)-2-Acetolactate + NADPH + H+ (R04439, EC 1.1.1.86). Catalysed by ketol-acid reductoisomerase: Vdis_0688, Vdis_1748.
(4) (R)-2,3-Dihydroxy-3-methylbutanoate => 3-Methyl-2-oxobutanoic acid. (R)-2,3-Dihydroxy-3-methylbutanoate <=> 3-Methyl-2-oxobutanoic acid + H2O (R04441, EC 4.2.1.9). Catalysed by dihydroxy-acid dehydratase: Vdis_0337.
(5) 3-Methyl-2-oxobutanoic acid <=> L-Valine. L-Valine + 2-Oxoglutarate <=> 3-Methyl-2-oxobutanoic acid + L-Glutamate (R01214, EC 2.6.1.42). Catalysed by branched-chain amino acid aminotransferase: Vdis_2391.
(6) New starting compound: 2-Oxobutanoate => (S)-2-Aceto-2-hydroxybutanoate. Pyruvate + 2-Oxobutanoate <=> (S)-2-Aceto-2-hydroxybutanoate + CO2 (R08648, EC 2.2.1.6). Catalysed by acetolactate synthase I/II/III large subunit: Vdis_0261, Vdis_0686; acetolactate synthase II small subunit: Vdis_0687.
(7) (S)-2-Aceto-2-hydroxybutanoate <=> (R)-3-Hydroxy-3-methyl-2-oxopentanoate (R05069, EC 1.1.1.86). Catalysed by ketol-acid reductoisomerase: Vdis_0688, Vdis_1748.
(8) (R)-3-Hydroxy-3-methyl-2-oxopentanoate => (R)-2,3-Dihydroxy-3-methylpentanoate. (R)-2,3-Dihydroxy-3-methylpentanoate + NADP+ <=> (R)-3-Hydroxy-3-methyl-2-oxopentanoate + NADPH + H+ (R05068, EC 1.1.1.86). Catalysed by ketol-acid reductoisomerase: Vdis_0688, Vdis_1748.
(9) (R)-2,3-Dihydroxy-3-methylpentanoate => (S)-3-Methyl-2-oxopentanoic acid. (R)-2,3-Dihydroxy-3-methylpentanoate <=> (S)-3-Methyl-2-oxopentanoic acid + H2O (R05070, EC 4.2.1.9). Catalysed by dihydroxy-acid dehydratase: Vdis_0337.
(10) (S)-3-Methyl-2-oxopentanoic acid <=> L-Isoleucine. L-Isoleucine + 2-Oxoglutarate <=> (S)-3-Methyl-2-oxopentanoic acid + L-Glutamate (R02199, EC 2.6.1.42). Catalysed by branched-chain amino acid aminotransferase: Vdis_2391.

## Glycolysis, core module involving three-carbon compounds (module M00002, complete in this genome)
(1) Glycerone phosphate <=> D-Glyceraldehyde 3-phosphate. D-Glyceraldehyde 3-phosphate <=> Glycerone phosphate (R01015, EC 5.3.1.1). Catalysed by triosephosphate isomerase (TIM): Vdis_1254.
(2) D-Glyceraldehyde 3-phosphate <=> 3-Phospho-D-glyceroyl phosphate. D-Glyceraldehyde 3-phosphate + Orthophosphate + NAD+ <=> 3-Phospho-D-glyceroyl phosphate + NADH + H+ (R01061, EC 1.2.1.59). Catalysed by glyceraldehyde-3-phosphate dehydrogenase (NAD(P)+) (phosphorylating): Vdis_1977. Alternatively: D-Glyceraldehyde 3-phosphate + Orthophosphate + NADP+ <=> 3-Phospho-D-glyceroyl phosphate + NADPH + H+ (R01063, EC 1.2.1.59). Catalysed by glyceraldehyde-3-phosphate dehydrogenase (NAD(P)+) (phosphorylating): Vdis_1977.
(3) 3-Phospho-D-glyceroyl phosphate <=> 3-Phospho-D-glycerate. ATP + 3-Phospho-D-glycerate <=> ADP + 3-Phospho-D-glyceroyl phosphate (R01512, EC 2.7.2.3). Catalysed by phosphoglycerate kinase: Vdis_1978.
* Alternative to steps 2-3: D-Glyceraldehyde 3-phosphate => 3-Phospho-D-glycerate. D-Glyceraldehyde 3-phosphate + H2O + 2 Oxidized ferredoxin <=> 3-Phospho-D-glycerate + 2 H+ + 2 Reduced ferredoxin (R07159, EC 1.2.7.6). Catalysed by glyceraldehyde-3-phosphate dehydrogenase (ferredoxin): Vdis_2526.
(4) 3-Phospho-D-glycerate <=> 2-Phospho-D-glycerate. 2-Phospho-D-glycerate <=> 3-Phospho-D-glycerate (R01518, EC 5.4.2.11, 5.4.2.12). Catalysed by 2,3-bisphosphoglycerate-dependent phosphoglycerate mutase: Vdis_0318; 2,3-bisphosphoglycerate-independent phosphoglycerate mutase: Vdis_1202.
(5) 2-Phospho-D-glycerate <=> Phosphoenolpyruvate. 2-Phospho-D-glycerate <=> Phosphoenolpyruvate + H2O (R00658, EC 4.2.1.11). Catalysed by enolase 1/2/3: Vdis_0734.
(6) Phosphoenolpyruvate => Pyruvate. ATP + Pyruvate <=> ADP + Phosphoenolpyruvate (R00200, EC 2.7.1.40). Catalysed by pyruvate kinase: Vdis_0717.

## Tryptophan biosynthesis, chorismate => tryptophan (module M00023, complete in this genome)
(1) Chorismate => Anthranilate. Chorismate + Ammonia <=> Anthranilate + Pyruvate + H2O (R00985, EC 4.1.3.27). Catalysed by anthranilate synthase component I: Vdis_0228; anthranilate synthase component II: Vdis_0229. Alternatively: Chorismate + L-Glutamine <=> Anthranilate + Pyruvate + L-Glutamate (R00986, EC 4.1.3.27). Catalysed by anthranilate synthase component I: Vdis_0228; anthranilate synthase component II: Vdis_0229.
(2) Anthranilate => N-(5-Phospho-D-ribosyl)anthranilate. N-(5-Phospho-D-ribosyl)anthranilate + Diphosphate <=> Anthranilate + 5-Phospho-alpha-D-ribose 1-diphosphate (R01073, EC 2.4.2.18). Catalysed by anthranilate phosphoribosyltransferase: Vdis_0226.
(3) N-(5-Phospho-D-ribosyl)anthranilate <=> 1-(2-Carboxyphenylamino)-1-deoxy-D-ribulose 5-phosphate (R03509, EC 5.3.1.24). Catalysed by phosphoribosylanthranilate isomerase: Vdis_0227.
(4) 1-(2-Carboxyphenylamino)-1-deoxy-D-ribulose 5-phosphate => Indoleglycerol phosphate. 1-(2-Carboxyphenylamino)-1-deoxy-D-ribulose 5-phosphate <=> Indoleglycerol phosphate + CO2 + H2O (R03508, EC 4.1.1.48). Catalysed by indole-3-glycerol phosphate synthase: Vdis_0223.
(5) Indoleglycerol phosphate => L-Tryptophan. L-Serine + Indoleglycerol phosphate <=> L-Tryptophan + D-Glyceraldehyde 3-phosphate + H2O (R02722, EC 4.2.1.20). Catalysed by tryptophan synthase alpha chain: Vdis_0224; tryptophan synthase beta chain: Vdis_0225; tryptophan synthase beta chain: Vdis_2212.

## Threonine biosynthesis, aspartate => homoserine => threonine (module M00018, complete in this genome)
(1) L-Aspartate => 4-Phospho-L-aspartate. ATP + L-Aspartate <=> ADP + 4-Phospho-L-aspartate (R00480, EC 2.7.2.4). Catalysed by aspartate kinase: Vdis_0609.
(2) 4-Phospho-L-aspartate => L-Aspartate 4-semialdehyde. L-Aspartate 4-semialdehyde + Orthophosphate + NADP+ <=> 4-Phospho-L-aspartate + NADPH + H+ (R02291, EC 1.2.1.11). Catalysed by aspartate-semialdehyde dehydrogenase: Vdis_0608.
(3) L-Aspartate 4-semialdehyde => L-Homoserine. L-Homoserine + NAD+ <=> L-Aspartate 4-semialdehyde + NADH + H+ (R01773, EC 1.1.1.3). Catalysed by homoserine dehydrogenase: Vdis_0607. Alternatively: L-Homoserine + NADP+ <=> L-Aspartate 4-semialdehyde + NADPH + H+ (R01775, EC 1.1.1.3). Catalysed by homoserine dehydrogenase: Vdis_0607.
(4) L-Homoserine => O-Phospho-L-homoserine. ATP + L-Homoserine <=> ADP + O-Phospho-L-homoserine (R01771, EC 2.7.1.39). Catalysed by homoserine kinase: Vdis_0529.
(5) O-Phospho-L-homoserine => L-Threonine. O-Phospho-L-homoserine + H2O <=> L-Threonine + Orthophosphate (R01466, EC 4.2.3.1). Catalysed by threonine synthase: Vdis_0606, Vdis_0629, Vdis_2493.

## Lysine biosynthesis, mediated by LysW, 2-aminoadipate => lysine (module M00031, complete in this genome)
(1) L-2-Aminoadipate => LysW-gamma-L-alpha-aminoadipate. L-2-Aminoadipate + alpha-Aminoadipate carrier protein LysW + ATP <=> LysW-gamma-L-alpha-aminoadipate + ADP + Orthophosphate (R09775, EC 6.3.2.43). Catalysed by [lysine-biosynthesis-protein LysW]---L-2-aminoadipate ligase: Vdis_0200.
(2) LysW-gamma-L-alpha-aminoadipate => LysW-gamma-L-alpha-aminoadipyl 6-phosphate. LysW-gamma-L-alpha-aminoadipate + ATP <=> LysW-gamma-L-alpha-aminoadipyl 6-phosphate + ADP (R09776, EC 2.7.2.17). Catalysed by [amino group carrier protein]-L-2-aminoadipate/L-glutamate 6-kinase: Vdis_0202.
(3) LysW-gamma-L-alpha-aminoadipyl 6-phosphate => LysW-gamma-L-alpha-aminoadipate 6-semialdehyde. LysW-gamma-L-alpha-aminoadipyl 6-phosphate + NADPH + H+ <=> LysW-gamma-L-alpha-aminoadipate 6-semialdehyde + NADP+ + Orthophosphate (R09777, EC 1.2.1.103). Catalysed by [amino group carrier protein]-6-phospho-L-2-aminoadipate/5-phospho-L-glutamate reductase: Vdis_0193.
(4) LysW-gamma-L-alpha-aminoadipate 6-semialdehyde => LysW-gamma-L-lysine. LysW-gamma-L-alpha-aminoadipate 6-semialdehyde + L-Glutamate <=> LysW-gamma-L-lysine + 2-Oxoglutarate (R09778, EC 2.6.1.118). Catalysed by [amino-group carrier protein]-gamma-(L-lysyl/L-ornithyl)-L-glutamate aminotransferase: Vdis_0197.
(5) LysW-gamma-L-lysine => L-Lysine. LysW-gamma-L-lysine + H2O <=> L-Lysine + alpha-Aminoadipate carrier protein LysW (R09779, EC 3.5.1.130). Catalysed by [amino group carrier protein]-lysine/ornithine hydrolase: Vdis_0199.

## Ornithine biosynthesis, mediated by LysW, glutamate => ornithine (module M00763, complete in this genome)
(1) L-Glutamate => LysW-L-glutamate. L-Glutamate + alpha-Aminoadipate carrier protein LysW + ATP <=> LysW-L-glutamate + ADP + Orthophosphate (R10929, EC 6.3.2.60). Catalysed by glutamate---[amino group carrier protein] ligase: Vdis_0196.
(2) LysW-L-glutamate => LysW-L-glutamyl 5-phosphate. LysW-L-glutamate + ATP <=> LysW-L-glutamyl 5-phosphate + ADP (R10930, EC 2.7.2.19). Catalysed by [amino group carrier protein]-L-2-aminoadipate/L-glutamate 6-kinase: Vdis_0202.
(3) LysW-L-glutamyl 5-phosphate => LysW-L-glutamate 5-semialdehyde. LysW-L-glutamyl 5-phosphate + NADPH + H+ <=> LysW-L-glutamate 5-semialdehyde + NADP+ + Orthophosphate (R10931, EC 1.2.1.106). Catalysed by [amino group carrier protein]-6-phospho-L-2-aminoadipate/5-phospho-L-glutamate reductase: Vdis_0193.
(4) LysW-L-glutamate 5-semialdehyde => LysW-L-ornithine. LysW-L-glutamate 5-semialdehyde + L-Glutamate <=> LysW-L-ornithine + 2-Oxoglutarate (R10932, EC 2.6.1.-). Catalysed by [amino-group carrier protein]-gamma-(L-lysyl/L-ornithyl)-L-glutamate aminotransferase: Vdis_0197.
(5) LysW-L-ornithine => L-Ornithine. LysW-L-ornithine + H2O <=> L-Ornithine + alpha-Aminoadipate carrier protein LysW (R10933, EC 3.5.1.132). Catalysed by [amino group carrier protein]-lysine/ornithine hydrolase: Vdis_0199.

## Citrate cycle, first carbon oxidation, oxaloacetate => 2-oxoglutarate (module M00010, complete in this genome)
(1) Oxaloacetate + Acetyl-CoA => Citrate. Citrate + CoA <=> Acetyl-CoA + H2O + Oxaloacetate (R00351, EC 2.3.3.1, 2.3.3.3, 2.3.3.5). Catalysed by citrate synthase: Vdis_1845; citrate (Re)-synthase: Vdis_0198.
(2) Citrate => Isocitrate. Citrate <=> cis-Aconitate + H2O (R01325, EC 4.2.1.3). Catalysed by aconitate hydratase: Vdis_1256. Then: Isocitrate <=> cis-Aconitate + H2O (R01900, EC 4.2.1.3). Catalysed by aconitate hydratase: Vdis_1256. Alternatively: Citrate <=> Isocitrate (R01324, EC 4.2.1.3). Catalysed by aconitate hydratase: Vdis_1256.
(3) Isocitrate => 2-Oxoglutarate. Isocitrate + NADP+ <=> Oxalosuccinate + NADPH + H+ (R01899, EC 1.1.1.42). Catalysed by isocitrate dehydrogenase: Vdis_2027. Then: Oxalosuccinate <=> 2-Oxoglutarate + CO2 (R00268, EC 1.1.1.42). Catalysed by isocitrate dehydrogenase: Vdis_2027. Alternatively: Isocitrate + NADP+ <=> 2-Oxoglutarate + CO2 + NADPH + H+ (R00267, EC 1.1.1.42). Catalysed by isocitrate dehydrogenase: Vdis_2027.

## Pentose phosphate pathway, archaea, fructose-6P => ribose-5P (module M00580, complete in this genome)
(1) D-Fructose 6-phosphate <=> D-arabino-Hex-3-ulose 6-phosphate. D-arabino-Hex-3-ulose 6-phosphate <=> D-Fructose 6-phosphate (R05339, EC 5.3.1.27). Catalysed by 6-phospho-3-hexuloisomerase: Vdis_1032.
(2) D-arabino-Hex-3-ulose 6-phosphate <=> D-Ribulose 5-phosphate. D-Ribulose 5-phosphate + Formaldehyde <=> D-arabino-Hex-3-ulose 6-phosphate (R05338, EC 4.1.2.43). Catalysed by 3-hexulose-6-phosphate synthase: Vdis_1817.
(3) D-Ribulose 5-phosphate <=> D-Ribose 5-phosphate. D-Ribose 5-phosphate <=> D-Ribulose 5-phosphate (R01056, EC 5.3.1.6). Catalysed by ribose 5-phosphate isomerase A: Vdis_2487.

## Arginine biosynthesis, ornithine => arginine (module M00844, complete in this genome)
(1) Carbamoyl phosphate + L-Ornithine => L-Citrulline. Carbamoyl phosphate + L-Ornithine <=> Orthophosphate + L-Citrulline (R01398, EC 2.1.3.3). Catalysed by ornithine carbamoyltransferase: Vdis_2020.
(2) L-Citrulline + L-Aspartate => N-(L-Arginino)succinate. ATP + L-Citrulline + L-Aspartate <=> AMP + Diphosphate + N-(L-Arginino)succinate (R01954, EC 6.3.4.5). Catalysed by argininosuccinate synthase: Vdis_0211.
(3) N-(L-Arginino)succinate => L-Arginine + Fumarate. N-(L-Arginino)succinate <=> Fumarate + L-Arginine (R01086, EC 4.3.2.1). Catalysed by argininosuccinate lyase: Vdis_0206.

## Histidine biosynthesis, PRPP => histidine (module M00026, partly present)
(1) 5-Phospho-alpha-D-ribose 1-diphosphate => 1-(5-Phospho-D-ribosyl)-ATP. 1-(5-Phospho-D-ribosyl)-ATP + Diphosphate <=> ATP + 5-Phospho-alpha-D-ribose 1-diphosphate (R01071, EC 2.4.2.17). Catalysed by ATP phosphoribosyltransferase: Vdis_0603.
(2) 1-(5-Phospho-D-ribosyl)-ATP => Phosphoribosyl-AMP. 1-(5-Phospho-D-ribosyl)-ATP + H2O <=> Phosphoribosyl-AMP + Diphosphate (R04035, EC 3.6.1.31). Catalysed by phosphoribosyl-ATP pyrophosphohydrolase: Vdis_0598.
(3) Phosphoribosyl-AMP => 5-(5-Phospho-D-ribosylaminoformimino)-1-(5-phosphoribosyl)-imidazole-4-carboxamide. Phosphoribosyl-AMP + H2O <=> 5-(5-Phospho-D-ribosylaminoformimino)-1-(5-phosphoribosyl)-imidazole-4-carboxamide (R04037, EC 3.5.4.19). Catalysed by phosphoribosyl-AMP cyclohydrolase: Vdis_0599.
(4) 5-(5-Phospho-D-ribosylaminoformimino)-1-(5-phosphoribosyl)-imidazole-4-carboxamide => N-(5'-Phospho-D-1'-ribulosylformimino)-5-amino-1-(5''-phospho-D-ribosyl)-4-imidazolecarboxamide. Reaction R04640. No gene is listed for this step.
(5) N-(5'-Phospho-D-1'-ribulosylformimino)-5-amino-1-(5''-phospho-D-ribosyl)-4-imidazolecarboxamide => D-erythro-1-(Imidazol-4-yl)glycerol 3-phosphate. N-(5'-Phospho-D-1'-ribulosylformimino)-5-amino-1-(5''-phospho-D-ribosyl)-4-imidazolecarboxamide + L-Glutamine <=> D-erythro-1-(Imidazol-4-yl)glycerol 3-phosphate + 1-(5'-Phosphoribosyl)-5-amino-4-imidazolecarboxamide + L-Glutamate (R04558, EC 4.3.2.10). Catalysed by imidazole glycerol-phosphate synthase subunit HisF: Vdis_0600; imidazole glycerol-phosphate synthase subunit HisH: Vdis_0597.
(6) D-erythro-1-(Imidazol-4-yl)glycerol 3-phosphate => 3-(Imidazol-4-yl)-2-oxopropyl phosphate. D-erythro-1-(Imidazol-4-yl)glycerol 3-phosphate <=> 3-(Imidazol-4-yl)-2-oxopropyl phosphate + H2O (R03457, EC 4.2.1.19). Catalysed by imidazoleglycerol-phosphate dehydratase / histidinol-phosphatase: Vdis_0601.
(7) 3-(Imidazol-4-yl)-2-oxopropyl phosphate => L-Histidinol phosphate. L-Histidinol phosphate + 2-Oxoglutarate <=> 3-(Imidazol-4-yl)-2-oxopropyl phosphate + L-Glutamate (R03243, EC 2.6.1.9). Catalysed by histidinol-phosphate aminotransferase: Vdis_0604.
(8) L-Histidinol phosphate => L-Histidinol. L-Histidinol phosphate + H2O <=> L-Histidinol + Orthophosphate (R03013, EC 3.1.3.15). Catalysed by imidazoleglycerol-phosphate dehydratase / histidinol-phosphatase: Vdis_0601.
(9) L-Histidinol => L-Histidinal. L-Histidinol + NAD+ <=> L-Histidinal + NADH + H+ (R03012, EC 1.1.1.23). Catalysed by histidinol dehydrogenase: Vdis_0596.
(10) L-Histidinal => L-Histidine. L-Histidinal + H2O + NAD+ <=> L-Histidine + NADH + H+ (R01163, EC 1.1.1.23). Catalysed by histidinol dehydrogenase: Vdis_0596.

## Methionine biosynthesis, aspartate => homoserine => methionine (module M00017, partly present)
(1) L-Aspartate => 4-Phospho-L-aspartate. Reaction R00480 (Vdis_0609), as in step 1 of module M00018.
(2) 4-Phospho-L-aspartate => L-Aspartate 4-semialdehyde. Reaction R02291 (Vdis_0608), as in step 2 of module M00018.
(3) L-Aspartate 4-semialdehyde => L-Homoserine. Reaction R01773 (Vdis_0607), as in step 3 of module M00018. Alternatively: Reaction R01775 (Vdis_0607), as in step 3 of module M00018.
(4) L-Homoserine => O-Succinyl-L-homoserine. Reaction R01777. No gene is listed for this step.
(5) O-Succinyl-L-homoserine => L-Cystathionine. O-Succinyl-L-homoserine + L-Cysteine <=> L-Cystathionine + Succinate (R03260, EC 2.5.1.48). Catalysed by cystathionine gamma-synthase: Vdis_1046.
(6) From the product of step 3: L-Homoserine => O-Phospho-L-homoserine. Reaction R01771 (Vdis_0529), as in step 4 of module M00018.
(7) O-Phospho-L-homoserine => L-Cystathionine. Reaction R13363. No gene is listed for this step.
(8) L-Cystathionine => L-Homocysteine. Reaction R01286. No gene is listed for this step.
(9) L-Homocysteine => L-Methionine. 5-Methyltetrahydropteroyltri-L-glutamate + L-Homocysteine <=> Tetrahydropteroyltri-L-glutamate + L-Methionine (R04405, EC 2.1.1.14). Catalysed by 5-methyltetrahydropteroyltriglutamate--homocysteine methyltransferase: Vdis_0209, Vdis_0988.

## Shikimate pathway, phosphoenolpyruvate + erythrose-4P => chorismate (module M00022, partly present)
(1) Phosphoenolpyruvate + D-Erythrose 4-phosphate => 2-Dehydro-3-deoxy-D-arabino-heptonate 7-phosphate. Phosphoenolpyruvate + D-Erythrose 4-phosphate + H2O <=> 2-Dehydro-3-deoxy-D-arabino-heptonate 7-phosphate + Orthophosphate (R01826, EC 2.5.1.54). Catalysed by 3-deoxy-7-phosphoheptulonate synthase: Vdis_0215.
(2) 2-Dehydro-3-deoxy-D-arabino-heptonate 7-phosphate => 3-Dehydroquinate. 2-Dehydro-3-deoxy-D-arabino-heptonate 7-phosphate <=> 3-Dehydroquinate + Orthophosphate (R03083, EC 4.2.3.4). Catalysed by 3-dehydroquinate synthase: Vdis_0216.
(3) 3-Dehydroquinate => 3-Dehydroshikimate. 3-Dehydroquinate <=> 3-Dehydroshikimate + H2O (R03084, EC 4.2.1.10). Catalysed by 3-dehydroquinate dehydratase I: Vdis_0218.
(4) 3-Dehydroshikimate => Shikimate. Reaction R02413. No gene is listed for this step.
(5) Shikimate => Shikimate 3-phosphate. ATP + Shikimate <=> ADP + Shikimate 3-phosphate (R02412, EC 2.7.1.71). Catalysed by shikimate kinase: Vdis_0219.
(6) Shikimate 3-phosphate => 5-O-(1-Carboxyvinyl)-3-phosphoshikimate. Phosphoenolpyruvate + Shikimate 3-phosphate <=> Orthophosphate + 5-O-(1-Carboxyvinyl)-3-phosphoshikimate (R03460, EC 2.5.1.19). Catalysed by 3-phosphoshikimate 1-carboxyvinyltransferase: Vdis_0221.
(7) 5-O-(1-Carboxyvinyl)-3-phosphoshikimate => Chorismate. 5-O-(1-Carboxyvinyl)-3-phosphoshikimate <=> Chorismate + Orthophosphate (R01714, EC 4.2.3.5). Catalysed by chorismate synthase: Vdis_0212.

## Formaldehyde assimilation, ribulose monophosphate pathway (module M00345, partly present)
(1) D-Ribulose 5-phosphate + Formaldehyde <=> D-arabino-Hex-3-ulose 6-phosphate. Reaction R05338 (Vdis_1817), as in step 2 of module M00580.
(2) D-arabino-Hex-3-ulose 6-phosphate <=> D-Fructose 6-phosphate. Reaction R05339 (Vdis_1032), as in step 1 of module M00580.
(3) D-Fructose 6-phosphate <=> D-Fructose 1,6-bisphosphate. ATP + D-Fructose 6-phosphate <=> ADP + D-Fructose 1,6-bisphosphate (R00756, EC 2.7.1.11). Catalysed by ATP-dependent phosphofructokinase / diphosphate-dependent phosphofructokinase: Vdis_0368.
(4) D-Fructose 1,6-bisphosphate <=> D-Glyceraldehyde 3-phosphate. D-Fructose 1,6-bisphosphate <=> Glycerone phosphate + D-Glyceraldehyde 3-phosphate (R01068, EC 4.1.2.13). Catalysed by fructose 1,6-bisphosphate aldolase/phosphatase: fructose-bisphosphate aldolase (Vdis_1639); fructose-bisphosphate aldolase, class I: Vdis_0369.

## Pentose phosphate pathway, non-oxidative phase, fructose-6P => ribose-5P (module M00007, partly present)
(1) D-Fructose 6-phosphate + D-Glyceraldehyde 3-phosphate <=> D-Erythrose 4-phosphate + D-Xylulose 5-phosphate (R01067, EC 2.2.1.1). Catalysed by transketolase: Vdis_0220.
(2) D-Erythrose 4-phosphate + D-Fructose 6-phosphate <=> Sedoheptulose 7-phosphate + D-Glyceraldehyde 3-phosphate. Reaction R08575. No gene is listed for this step.
(3) Sedoheptulose 7-phosphate + D-Glyceraldehyde 3-phosphate <=> D-Ribose 5-phosphate + D-Xylulose 5-phosphate (R01641, EC 2.2.1.1). Catalysed by transketolase: Vdis_0220.
(4) D-Xylulose 5-phosphate <=> D-Ribulose 5-phosphate. Reaction R01529. No gene is listed for this step.
(5) D-Ribulose 5-phosphate <=> D-Ribose 5-phosphate. Reaction R01056 (Vdis_2487), as in step 3 of module M00580.

## Isoleucine biosynthesis, pyruvate => 2-oxobutanoate (module M00535, partly present)
(1) Pyruvate => (R)-2-Methylmalate. Reaction R07399. No gene is listed for this step.
(2) (R)-2-Methylmalate => 2-Methylmaleate. (R)-2-Methylmalate <=> 2-Methylmaleate + H2O (R03896, EC 4.2.1.35). Catalysed by 3-isopropylmalate/(R)-2-methylmalate dehydratase large subunit: Vdis_0696; 3-isopropylmalate/(R)-2-methylmalate dehydratase small subunit: Vdis_0699.
(3) 2-Methylmaleate => D-erythro-3-Methylmalate. 2-Methylmaleate + H2O <=> D-erythro-3-Methylmalate (R03898, EC 4.2.1.35). Catalysed by 3-isopropylmalate/(R)-2-methylmalate dehydratase large subunit: Vdis_0696; 3-isopropylmalate/(R)-2-methylmalate dehydratase small subunit: Vdis_0699.
(4) D-erythro-3-Methylmalate => 2-Oxobutanoate. 2-Oxobutanoate + CO2 + NADH + H+ <=> D-erythro-3-Methylmalate + NAD+ (R00994, EC 1.1.1.85). Catalysed by 3-isopropylmalate dehydrogenase: Vdis_0683.

## Serine biosynthesis, glycerate-3P => serine (module M00020, partly present)
(1) 3-Phospho-D-glycerate <=> 3-Phosphonooxypyruvate. 3-Phospho-D-glycerate + NAD+ <=> 3-Phosphonooxypyruvate + NADH + H+ (R01513, EC 1.1.1.95). Catalysed by D-3-phosphoglycerate dehydrogenase / 2-oxoglutarate reductase: Vdis_0260, Vdis_1333.
(2) 3-Phosphonooxypyruvate <=> O-Phospho-L-serine. Reaction R04173. No gene is listed for this step.
(3) O-Phospho-L-serine => L-Serine. O-Phospho-L-serine + H2O <=> L-Serine + Orthophosphate (R00582, EC 3.1.3.3). Catalysed by phosphoserine phosphatase: Vdis_0735.

## Further reactions
* meso-2,6-Diaminoheptanedioate => L-Lysine. meso-2,6-Diaminoheptanedioate <=> L-Lysine + CO2 (R00451, EC 4.1.1.20). Catalysed by diaminopimelate decarboxylase: Vdis_0283.
* N-Succinyl-LL-2,6-diaminoheptanedioate => LL-2,6-Diaminoheptanedioate. N-Succinyl-LL-2,6-diaminoheptanedioate + H2O <=> Succinate + LL-2,6-Diaminoheptanedioate (R02734, EC 3.5.1.18). Catalysed by succinyl-diaminopimelate desuccinylase: Vdis_0105, Vdis_0295, Vdis_0534, Vdis_2038.
* L-Threonine => 2-Oxobutanoate. L-Threonine <=> 2-Oxobutanoate + Ammonia (R00996, EC 4.3.1.19). Catalysed by threonine dehydratase: Vdis_0971, Vdis_1871, Vdis_2491.
* L-Methionine => S-Adenosyl-L-methionine. Orthophosphate + Diphosphate + S-Adenosyl-L-methionine <=> ATP + L-Methionine + H2O (R00177, EC 2.5.1.6). Catalysed by S-adenosylmethionine synthetase: Vdis_0079.
* (S)-1-Pyrroline-5-carboxylate => L-Proline. L-Proline + NADP+ <=> (S)-1-Pyrroline-5-carboxylate + NADPH + H+ (R01251, EC 1.5.1.2). Catalysed by pyrroline-5-carboxylate reductase: Vdis_1047.
* Prephenate => Phenylpyruvate. Prephenate <=> Phenylpyruvate + H2O + CO2 (R01373, EC 4.2.1.51). Catalysed by prephenate dehydratase: Vdis_0680.
* Phenylpyruvate => L-Phenylalanine. L-Phenylalanine + 2-Oxoglutarate <=> Phenylpyruvate + L-Glutamate (R00694, EC 2.6.1.1, 2.6.1.9). Catalysed by aspartate aminotransferase: Vdis_0203, Vdis_1616, Vdis_2492; histidinol-phosphate aminotransferase: Vdis_0604.
* 3-(4-Hydroxyphenyl)pyruvate => L-Tyrosine. L-Tyrosine + 2-Oxoglutarate <=> 3-(4-Hydroxyphenyl)pyruvate + L-Glutamate (R00734, EC 2.6.1.1, 2.6.1.9). Catalysed by aspartate aminotransferase: Vdis_0203, Vdis_1616, Vdis_2492; histidinol-phosphate aminotransferase: Vdis_0604.
* L-Arogenate => L-Phenylalanine. L-Arogenate <=> L-Phenylalanine + H2O + CO2 (R00691, EC 4.2.1.51). Catalysed by prephenate dehydratase: Vdis_0680.
* D-Ribose 5-phosphate => 5-Phospho-alpha-D-ribose 1-diphosphate. ATP + D-Ribose 5-phosphate <=> AMP + 5-Phospho-alpha-D-ribose 1-diphosphate (R01049, EC 2.7.6.1). Catalysed by ribose-phosphate pyrophosphokinase: Vdis_0901.
* 3-Methyl-2-oxobutanoic acid => alpha-Isopropylmalate. alpha-Isopropylmalate + CoA <=> Acetyl-CoA + 3-Methyl-2-oxobutanoic acid + H2O (R01213, EC 2.3.3.13). Catalysed by 2-isopropylmalate synthase: Vdis_0685, Vdis_0700.
* alpha-Isopropylmalate => (2R,3S)-3-Isopropylmalate. (2R,3S)-3-Isopropylmalate <=> alpha-Isopropylmalate (R10170, EC 4.2.1.33). Catalysed by 3-isopropylmalate/(R)-2-methylmalate dehydratase large subunit: Vdis_0696; 3-isopropylmalate/(R)-2-methylmalate dehydratase small subunit: Vdis_0699.
* (2R,3S)-3-Isopropylmalate => 4-Methyl-2-oxopentanoate. (2R,3S)-3-Isopropylmalate + NAD+ <=> 4-Methyl-2-oxopentanoate + CO2 + NADH + H+ (R10052, EC 1.1.1.85). Catalysed by 3-isopropylmalate dehydrogenase: Vdis_0683.
* L-Aspartate <=> Oxaloacetate. L-Aspartate + 2-Oxoglutarate <=> Oxaloacetate + L-Glutamate (R00355, EC 2.6.1.1). Catalysed by aspartate aminotransferase: Vdis_0203, Vdis_1616, Vdis_2492.
* L-Glutamate => L-Glutamine. ATP + L-Glutamate + Ammonia <=> ADP + Orthophosphate + L-Glutamine (R00253, EC 6.3.1.2). Catalysed by glutamine synthetase: Vdis_0723.
* L-Glutamine => L-Glutamate. 2 L-Glutamate + NADP+ <=> L-Glutamine + 2-Oxoglutarate + NADPH + H+ (R00114, EC 1.4.1.13). Catalysed by glutamate synthase (NADPH) small chain: Vdis_1723.
* Glycine <=> L-Serine. 5,10-Methylenetetrahydrofolate + Glycine + H2O <=> Tetrahydrofolate + L-Serine (R00945, EC 2.1.2.1). Catalysed by glycine hydroxymethyltransferase: Vdis_1520.
* L-Serine => Pyruvate. L-Serine <=> Pyruvate + Ammonia (R00220, EC 4.3.1.19). Catalysed by threonine dehydratase: Vdis_0971, Vdis_1871, Vdis_2491.
* (S)-1-Pyrroline-5-carboxylate => L-Proline. L-Proline + NAD+ <=> (S)-1-Pyrroline-5-carboxylate + NADH + H+ (R01248, EC 1.5.1.2). Catalysed by pyrroline-5-carboxylate reductase: Vdis_1047.
* L-Histidinol => L-Histidine. L-Histidinol + 2 NAD+ + H2O <=> L-Histidine + 2 NADH + 2 H+ (R01158, EC 1.1.1.23). Catalysed by histidinol dehydrogenase: Vdis_0596.
* L-Leucine <=> 4-Methyl-2-oxopentanoate. L-Leucine + 2-Oxoglutarate <=> 4-Methyl-2-oxopentanoate + L-Glutamate (R01090, EC 2.6.1.42). Catalysed by branched-chain amino acid aminotransferase: Vdis_2391.

## Modules complete in this genome
* Valine/isoleucine biosynthesis, pyruvate => valine / 2-oxobutanoate => isoleucine (M00019)
* Tryptophan biosynthesis, chorismate => tryptophan (M00023)
* Lysine biosynthesis, mediated by LysW, 2-aminoadipate => lysine (M00031)
* Citrate cycle, first carbon oxidation, oxaloacetate => 2-oxoglutarate (M00010)
* Glycolysis, core module involving three-carbon compounds (M00002)
* PRPP biosynthesis, ribose-5P => PRPP (M00005)
* Threonine biosynthesis, aspartate => homoserine => threonine (M00018)
* Ornithine biosynthesis, mediated by LysW, glutamate => ornithine (M00763)
* Isoleucine biosynthesis, threonine => 2-oxobutanoate => isoleucine (M00570)
* Pentose phosphate pathway, archaea, fructose-6P => ribose-5P (M00580)
* Leucine biosynthesis, 2-oxoisovalerate => 2-oxoisocaproate (M00432)
* Arginine biosynthesis, ornithine => arginine (M00844)
